A KEGG organism pathway
Organism: Actinoplanes sp. SE50/110 (Prokaryotes > Bacteria > Actinomycetota > Actinoplanes)
Derived from the reference map by orthology, which does not show that the pathway is active here.

Reaction sequence 1
(1) L-Ornithine <=> L-Glutamate 5-semialdehyde. L-Ornithine + 2-Oxoglutarate <=> L-Glutamate 5-semialdehyde + L-Glutamate (R00667, EC 2.6.1.13). Catalysed by ornithine--oxo-acid transaminase: ACPL_7532.
(2) L-Glutamate 5-semialdehyde <=> (S)-1-Pyrroline-5-carboxylate. L-Glutamate 5-semialdehyde <=> (S)-1-Pyrroline-5-carboxylate + H2O (R03314). Non-enzymatic.
(3) (S)-1-Pyrroline-5-carboxylate <=> L-Proline. L-Proline + NAD+ <=> (S)-1-Pyrroline-5-carboxylate + NADH + H+ (R01248, EC 1.5.1.2). Catalysed by pyrroline-5-carboxylate reductase: proC (ACPL_1687). Alternatively: L-Proline + NADP+ <=> (S)-1-Pyrroline-5-carboxylate + NADPH + H+ (R01251, EC 1.5.1.2). Catalysed by pyrroline-5-carboxylate reductase: proC.
(4) L-Proline => (S)-1-Pyrroline-5-carboxylate. L-Proline + Quinone <=> (S)-1-Pyrroline-5-carboxylate + Hydroquinone (R01253, EC 1.5.5.2). Catalysed by proline dehydrogenase: ACPL_7874; RHH-type transcriptional regulator, proline utilization regulon repressor / proline dehydrogenase / delta 1-pyrroline-5-carboxylate dehydrogenase: putA (ACPL_5475).

Reaction sequence 2
(1) L-Glutamate => L-Glutamyl 5-phosphate. ATP + L-Glutamate <=> ADP + L-Glutamyl 5-phosphate (R00239, EC 2.7.2.11). Catalysed by glutamate 5-kinase: proB (ACPL_728).
(2) L-Glutamyl 5-phosphate => L-Glutamate 5-semialdehyde. L-Glutamate 5-semialdehyde + Orthophosphate + NADP+ <=> L-Glutamyl 5-phosphate + NADPH + H+ (R03313, EC 1.2.1.41). Catalysed by glutamate-5-semialdehyde dehydrogenase: proA (ACPL_727).
(3) L-Glutamate 5-semialdehyde <=> (S)-1-Pyrroline-5-carboxylate. L-Glutamate 5-semialdehyde <=> (S)-1-Pyrroline-5-carboxylate + H2O (R03314). Non-enzymatic.
(4) (S)-1-Pyrroline-5-carboxylate <=> L-Proline. Reaction R01251 (proC), as in step 3 of reaction sequence 1.

Reaction sequence 3 (genes listed for only part of it)
(1) L-Arginine => Agmatine. L-Arginine <=> Agmatine + CO2 (R00566, EC 4.1.1.19). Catalysed by arginine decarboxylase: ACPL_3536, speA (ACPL_4728); arginine decarboxylase: ACPL_2047.
(2) Agmatine => Putrescine. Agmatine + H2O <=> Putrescine + Urea (R01157, EC 3.5.3.11). Catalysed by agmatinase: ACPL_6380.
(3) New starting compound: S-Adenosyl-L-methionine => S-Adenosylmethioninamine. S-Adenosyl-L-methionine + H+ <=> S-Adenosylmethioninamine + CO2 (R00178, EC 4.1.1.50). Catalysed by S-adenosylmethionine decarboxylase: ACPL_1182.
(4) S-Adenosylmethioninamine + Putrescine => Spermidine. Reaction R01920. No gene is listed for this step.

Reaction sequence 4 (genes listed for only part of it)
(1) L-Arginine => L-Ornithine. L-Arginine + H2O <=> L-Ornithine + Urea (R00551, EC 3.5.3.1). Catalysed by arginase: argI (ACPL_7412). Alternatively: L-Arginine + 2 H2O <=> L-Ornithine + CO2 + 2 Ammonia (R13308, EC 3.5.3.27). Catalysed by arginine dihydrolase: ACPL_7531, ACPL_8312.
(2) L-Ornithine => Putrescine. Reaction R00670. No gene is listed for this step.

Further reactions
* N4-Acetylaminobutanal => 4-Acetamidobutanoate. N4-Acetylaminobutanal + NAD+ + H2O <=> 4-Acetamidobutanoate + NADH + H+ (R05050, EC 1.2.1.3). Catalysed by aldehyde dehydrogenase (NAD+): ACPL_7671, ACPL_7755.
* L-Glutamate 5-semialdehyde => L-Glutamate. L-Glutamate 5-semialdehyde + NADP+ + H2O <=> L-Glutamate + NADPH + H+ (R13148, EC 1.2.1.88). Catalysed by RHH-type transcriptional regulator, proline utilization regulon repressor / proline dehydrogenase / delta 1-pyrroline-5-carboxylate dehydrogenase: putA.
* N(omega)-Hydroxyarginine => Nitric oxide. 2 N(omega)-Hydroxyarginine + Reduced flavodoxin + 2 Oxygen <=> 2 L-Citrulline + 2 Nitric oxide + Oxidized flavodoxin + 2 H2O (R11713, EC 1.14.14.47). Catalysed by nitric-oxide synthase, bacterial: nos (ACPL_7469).
* 4-Guanidinobutanamide => 4-Guanidinobutanoate. 4-Guanidinobutanamide + H2O <=> 4-Guanidinobutanoate + Ammonia (R03180, EC 3.5.1.4). Catalysed by amidase: ACPL_965.
* L-Arginine => N(omega)-Hydroxyarginine. 2 L-Arginine + 2 Reduced flavodoxin + 2 Oxygen <=> 2 N(omega)-Hydroxyarginine + 2 Oxidized flavodoxin + 2 H2O (R11712, EC 1.14.14.47). Catalysed by nitric-oxide synthase, bacterial: nos.
* Putrescine => 4-Aminobutyraldehyde. Putrescine + Oxygen + H2O <=> 4-Aminobutyraldehyde + Ammonia + Hydrogen peroxide (R01151, EC 1.4.3.10). Catalysed by putrescine oxidase: puo (ACPL_3219).
* 4-Aminobutyraldehyde => 4-Aminobutanoate. 4-Aminobutyraldehyde + NADP+ + H2O <=> 4-Aminobutanoate + NADPH + H+ (R01986, EC 1.2.1.3). Catalysed by aldehyde dehydrogenase (NAD+): ACPL_7671, ACPL_7755.
* 4-Aminobutyraldehyde => 4-Aminobutanoate. 4-Aminobutyraldehyde + NAD+ + H2O <=> 4-Aminobutanoate + NADH + H+ (R02549, EC 1.2.1.3). Catalysed by aldehyde dehydrogenase (NAD+): ACPL_7671, ACPL_7755.
* L-Glutamate 5-semialdehyde => L-Glutamate. L-Glutamate 5-semialdehyde + NAD+ + H2O <=> L-Glutamate + NADH + H+ (R00245, EC 1.2.1.88). Catalysed by RHH-type transcriptional regulator, proline utilization regulon repressor / proline dehydrogenase / delta 1-pyrroline-5-carboxylate dehydrogenase: putA.
* (S)-1-Pyrroline-5-carboxylate => L-Glutamate. (S)-1-Pyrroline-5-carboxylate + NAD+ + 2 H2O <=> L-Glutamate + NADH + H+ (R00707, EC 1.2.1.88). Catalysed by RHH-type transcriptional regulator, proline utilization regulon repressor / proline dehydrogenase / delta 1-pyrroline-5-carboxylate dehydrogenase: putA.
* L-1-Pyrroline-3-hydroxy-5-carboxylate => Hydroxyproline. Hydroxyproline + NAD+ <=> L-1-Pyrroline-3-hydroxy-5-carboxylate + NADH + H+ (R03291, EC 1.5.1.2). Catalysed by pyrroline-5-carboxylate reductase: proC.
* L-1-Pyrroline-3-hydroxy-5-carboxylate => Hydroxyproline. Hydroxyproline + NADP+ <=> L-1-Pyrroline-3-hydroxy-5-carboxylate + NADPH + H+ (R03293, EC 1.5.1.2). Catalysed by pyrroline-5-carboxylate reductase: proC.
* L-4-Hydroxyglutamate semialdehyde => L-erythro-4-Hydroxyglutamate. L-erythro-4-Hydroxyglutamate + NADH + H+ <=> L-4-Hydroxyglutamate semialdehyde + NAD+ + H2O (R05051, EC 1.2.1.88). Catalysed by RHH-type transcriptional regulator, proline utilization regulon repressor / proline dehydrogenase / delta 1-pyrroline-5-carboxylate dehydrogenase: putA.
* L-erythro-4-Hydroxyglutamate => (4R)-4-Hydroxy-2-oxoglutarate. L-erythro-4-Hydroxyglutamate + 2-Oxoglutarate <=> (4R)-4-Hydroxy-2-oxoglutarate + L-Glutamate (R05052, EC 2.6.1.1). Catalysed by aspartate aminotransferase: aspC (ACPL_2713), ACPL_6083.
* L-1-Pyrroline-3-hydroxy-5-carboxylate => L-erythro-4-Hydroxyglutamate. L-1-Pyrroline-3-hydroxy-5-carboxylate + NAD+ + 2 H2O <=> L-erythro-4-Hydroxyglutamate + NADH + H+ (R04444, EC 1.2.1.88). Catalysed by RHH-type transcriptional regulator, proline utilization regulon repressor / proline dehydrogenase / delta 1-pyrroline-5-carboxylate dehydrogenase: putA.
* L-1-Pyrroline-3-hydroxy-5-carboxylate => L-erythro-4-Hydroxyglutamate. L-1-Pyrroline-3-hydroxy-5-carboxylate + NADP+ + 2 H2O <=> L-erythro-4-Hydroxyglutamate + NADPH + H+ (R04445, EC 1.2.1.88). Catalysed by RHH-type transcriptional regulator, proline utilization regulon repressor / proline dehydrogenase / delta 1-pyrroline-5-carboxylate dehydrogenase: putA.
* D-Proline => 1-Pyrroline-2-carboxylate. D-Proline + Oxygen <=> 1-Pyrroline-2-carboxylate + Hydrogen peroxide (R02894, EC 1.4.3.3). Catalysed by D-amino-acid oxidase: aao (ACPL_1689).
* Peptide => L-Proline. Peptide + H2O <=> L-Proline + Peptide (R00135, EC 3.4.11.5). Catalysed by proline iminopeptidase: ACPL_4738.

Name of this pathway: Arginine and proline metabolism - Actinoplanes sp. SE50/110
KEGG pathway ase00330
Class: Metabolism > Amino acid metabolism

Modules complete in this genome
* Proline biosynthesis, glutamate => proline (M00015)
* Proline degradation, proline => glutamate (M00970)
* Proline metabolism (M00972)
